One subsystem of 786_O_Zielinski_2017_core (PhysiCelldFBA/dfba_sbml_models), a genome-scale metabolic model of Homo sapiens: 4 reactions and 4 genes.
The model file names no subsystems; reactions are grouped by the subsystem or pathway that their identifiers have in BiGG, VMH, KEGG or MetaCyc, so a group may be only a fragment of its pathway.

1. 4-Hydroxyphenylpyruvate:oxygen oxidoreductase, EC 1.13.11.27
   3-(4-Hydroxyphenyl)pyruvate + O2 -> CO2 + Homogentisate  (cytosol)
   Genes: HPD

2. Homogentisate:oxygen 1,2-oxidoreductase (decyclizing), EC 1.13.11.5
   Homogentisate + O2 -> 4-Maleylacetoacetate + H+  (cytosol)
   Genes: HGD

3. maleylacetoacetate isomerase, EC 5.2.1.2
   4-Maleylacetoacetate -> 4-Fumarylacetoacetate  (cytosol)
   Genes: GSTZ1 or GSTZ1 or GSTZ1

4. fumarylacetoacetase, EC 3.7.1.2
   4-Fumarylacetoacetate + H2O -> Acetoacetate + Fumarate + H+  (cytosol)
   Genes: FAH

Subsystem: Tyrosine metabolism